SRR9220135.asm1 (Gibbons-Lab/2021_microbiome_course_data): Propanoate metabolism
Organism: an organism or community that the file does not name
6 reactions and 4 genes.
The model file names no subsystems; reactions are grouped by the subsystem or pathway that their identifiers have in BiGG, VMH, KEGG or MetaCyc, so a group may be only a fragment of its pathway.

reaction | equation | compartment | EC | gene rule | PMID
Acetyl-CoA synthase (propionate) | ATP + Coenzyme A + Propionate (n-C3:0) -> AMP + Propanoyl-CoA + Diphosphate | cytosol | 6.2.1.17 | k141_308_74 or k141_47_135 | -
PACPT_1 | Coenzyme A + Propionyladenylate <-> AMP + Propanoyl-CoA | cytosol | - | k141_47_135 | -
Propionyl-CoA carboxylase | ATP + Bicarbonate + Propanoyl-CoA -> ADP + H+ + (S)-Methylmalonyl-CoA + Phosphate | cytosol | 6.4.1.3 | k141_73_26 | -
PPNDH2 | Flavin adenine dinucleotide oxidized + Propanoyl-CoA <-> Flavin adenine dinucleotide reduced + Propenoyl-CoA | cytosol | - | k141_113_12 | -
APAT_1 | ATP + Propionate (n-C3:0) <-> Propionyladenylate + Diphosphate | cytosol | - | k141_47_135 | -
(S)-Methylmalonate semialdehyde:NAD+ oxidoreductase (CoA-propanoylating) | Coenzyme A + (S)-Methylmalonate semialdehyde + Nicotinamide adenine dinucleotide -> CO2 + Nicotinamide adenine dinucleotide - reduced + Propanoyl-CoA | cytosol | 1.2.1.27 | k141_113_12 | -